A KEGG organism pathway
Organism: Yersinia ruckeri Big Creek 74 (serotype O2) (Prokaryotes > Bacteria > Enterobacteria > Yersinia)
Derived from the reference map by orthology, which does not show that the pathway is active here.

## Reaction sequence 1
1) Acetyl-[acyl-carrier protein] + Malonyl-[acyl-carrier protein] => Acetoacetyl-[acp]. Acetyl-[acyl-carrier protein] + Malonyl-[acyl-carrier protein] <=> Acetoacetyl-[acp] + CO2 + Acyl-carrier protein (R04355, EC 2.3.1.179, 2.3.1.41). Catalysed by 3-oxoacyl-[acyl-carrier-protein] synthase I: UGYR_05030; 3-oxoacyl-[acyl-carrier-protein] synthase II: UGYR_00285.
2) Acetoacetyl-[acp] <=> (3R)-3-Hydroxybutanoyl-[acyl-carrier protein]. (3R)-3-Hydroxybutanoyl-[acyl-carrier protein] + NADP+ <=> Acetoacetyl-[acp] + NADPH + H+ (R04533, EC 1.1.1.100). Catalysed by 3-oxoacyl-[acyl-carrier protein] reductase: fabG (UGYR_00275).
3) (3R)-3-Hydroxybutanoyl-[acyl-carrier protein] <=> But-2-enoyl-[acyl-carrier protein]. (3R)-3-Hydroxybutanoyl-[acyl-carrier protein] <=> But-2-enoyl-[acyl-carrier protein] + H2O (R04428, EC 4.2.1.59). Catalysed by 3-hydroxyacyl-[acyl-carrier protein] dehydratase / trans-2-decenoyl-[acyl-carrier protein] isomerase: UGYR_00055; 3-hydroxyacyl-[acyl-carrier-protein] dehydratase: UGYR_06650.
4) But-2-enoyl-[acyl-carrier protein] <=> Butyryl-[acp]. Butyryl-[acp] + NAD+ <=> But-2-enoyl-[acyl-carrier protein] + NADH + H+ (R04429, EC 1.3.1.9). Catalysed by enoyl-[acyl-carrier protein] reductase I: UGYR_02140. Alternatively: Butyryl-[acp] + NADP+ <=> But-2-enoyl-[acyl-carrier protein] + NADPH + H+ (R04430, EC 1.3.1.10). Catalysed by enoyl-[acyl-carrier protein] reductase I: UGYR_02140.
5) Butyryl-[acp] + Malonyl-[acyl-carrier protein] => 3-Oxohexanoyl-[acp]. Butyryl-[acp] + Malonyl-[acyl-carrier protein] <=> 3-Oxohexanoyl-[acp] + CO2 + Acyl-carrier protein (R04952, EC 2.3.1.179, 2.3.1.41). Catalysed by 3-oxoacyl-[acyl-carrier-protein] synthase I: UGYR_05030; 3-oxoacyl-[acyl-carrier-protein] synthase II: UGYR_00285.
6) 3-Oxohexanoyl-[acp] <=> (3R)-3-Hydroxyhexanoyl-[acyl-carrier protein]. (3R)-3-Hydroxyhexanoyl-[acyl-carrier protein] + NADP+ <=> 3-Oxohexanoyl-[acp] + NADPH + H+ (R04953, EC 1.1.1.100). Catalysed by 3-oxoacyl-[acyl-carrier protein] reductase: fabG.
7) (3R)-3-Hydroxyhexanoyl-[acyl-carrier protein] <=> trans-Hex-2-enoyl-[acp]. (3R)-3-Hydroxyhexanoyl-[acyl-carrier protein] <=> trans-Hex-2-enoyl-[acp] + H2O (R04954, EC 4.2.1.59). Catalysed by 3-hydroxyacyl-[acyl-carrier protein] dehydratase / trans-2-decenoyl-[acyl-carrier protein] isomerase: UGYR_00055; 3-hydroxyacyl-[acyl-carrier-protein] dehydratase: UGYR_06650.
8) trans-Hex-2-enoyl-[acp] <=> Hexanoyl-[acp]. Hexanoyl-[acp] + NAD+ <=> trans-Hex-2-enoyl-[acp] + NADH + H+ (R04955, EC 1.3.1.9). Catalysed by enoyl-[acyl-carrier protein] reductase I: UGYR_02140. Alternatively: Hexanoyl-[acp] + NADP+ <=> trans-Hex-2-enoyl-[acp] + NADPH + H+ (R04956, EC 1.3.1.10). Catalysed by enoyl-[acyl-carrier protein] reductase I: UGYR_02140.
9) Hexanoyl-[acp] + Malonyl-[acyl-carrier protein] => 3-Oxooctanoyl-[acp]. Hexanoyl-[acp] + Malonyl-[acyl-carrier protein] <=> 3-Oxooctanoyl-[acp] + CO2 + Acyl-carrier protein (R04957, EC 2.3.1.179, 2.3.1.41). Catalysed by 3-oxoacyl-[acyl-carrier-protein] synthase I: UGYR_05030; 3-oxoacyl-[acyl-carrier-protein] synthase II: UGYR_00285.
10) 3-Oxooctanoyl-[acp] <=> (3R)-3-Hydroxyoctanoyl-[acyl-carrier protein]. (3R)-3-Hydroxyoctanoyl-[acyl-carrier protein] + NADP+ <=> 3-Oxooctanoyl-[acp] + NADPH + H+ (R04536, EC 1.1.1.100). Catalysed by 3-oxoacyl-[acyl-carrier protein] reductase: fabG.
11) (3R)-3-Hydroxyoctanoyl-[acyl-carrier protein] <=> trans-Oct-2-enoyl-[acp]. (3R)-3-Hydroxyoctanoyl-[acyl-carrier protein] <=> trans-Oct-2-enoyl-[acp] + H2O (R04537, EC 4.2.1.59). Catalysed by 3-hydroxyacyl-[acyl-carrier protein] dehydratase / trans-2-decenoyl-[acyl-carrier protein] isomerase: UGYR_00055; 3-hydroxyacyl-[acyl-carrier-protein] dehydratase: UGYR_06650.
12) trans-Oct-2-enoyl-[acp] <=> Octanoyl-[acp]. Octanoyl-[acp] + NAD+ <=> trans-Oct-2-enoyl-[acp] + NADH + H+ (R04958, EC 1.3.1.9). Catalysed by enoyl-[acyl-carrier protein] reductase I: UGYR_02140. Alternatively: Octanoyl-[acp] + NADP+ <=> trans-Oct-2-enoyl-[acp] + NADPH + H+ (R04959, EC 1.3.1.10). Catalysed by enoyl-[acyl-carrier protein] reductase I: UGYR_02140.
13) Octanoyl-[acp] + Malonyl-[acyl-carrier protein] => 3-Oxodecanoyl-[acp]. Octanoyl-[acp] + Malonyl-[acyl-carrier protein] <=> 3-Oxodecanoyl-[acp] + CO2 + Acyl-carrier protein (R04960, EC 2.3.1.179, 2.3.1.41). Catalysed by 3-oxoacyl-[acyl-carrier-protein] synthase I: UGYR_05030; 3-oxoacyl-[acyl-carrier-protein] synthase II: UGYR_00285.
14) 3-Oxodecanoyl-[acp] <=> (3R)-3-Hydroxydecanoyl-[acyl-carrier protein]. (3R)-3-Hydroxydecanoyl-[acyl-carrier protein] + NADP+ <=> 3-Oxodecanoyl-[acp] + NADPH (R04534, EC 1.1.1.100). Catalysed by 3-oxoacyl-[acyl-carrier protein] reductase: fabG.
15) (3R)-3-Hydroxydecanoyl-[acyl-carrier protein] <=> trans-Dec-2-enoyl-[acp]. (3R)-3-Hydroxydecanoyl-[acyl-carrier protein] <=> trans-Dec-2-enoyl-[acp] + H2O (R04535, EC 4.2.1.59). Catalysed by 3-hydroxyacyl-[acyl-carrier protein] dehydratase / trans-2-decenoyl-[acyl-carrier protein] isomerase: UGYR_00055; 3-hydroxyacyl-[acyl-carrier-protein] dehydratase: UGYR_06650.
16) trans-Dec-2-enoyl-[acp] <=> Decanoyl-[acp]. Decanoyl-[acp] + NAD+ <=> trans-Dec-2-enoyl-[acp] + NADH + H+ (R04961, EC 1.3.1.9). Catalysed by enoyl-[acyl-carrier protein] reductase I: UGYR_02140. Alternatively: Decanoyl-[acp] + NADP+ <=> trans-Dec-2-enoyl-[acp] + NADPH + H+ (R04962, EC 1.3.1.10). Catalysed by enoyl-[acyl-carrier protein] reductase I: UGYR_02140.
17) Decanoyl-[acp] + Malonyl-[acyl-carrier protein] => 3-Oxododecanoyl-[acp]. Decanoyl-[acp] + Malonyl-[acyl-carrier protein] <=> 3-Oxododecanoyl-[acp] + CO2 + Acyl-carrier protein (R04963, EC 2.3.1.179, 2.3.1.41). Catalysed by 3-oxoacyl-[acyl-carrier-protein] synthase I: UGYR_05030; 3-oxoacyl-[acyl-carrier-protein] synthase II: UGYR_00285.
18) 3-Oxododecanoyl-[acp] <=> (3R)-3-Hydroxydodecanoyl-[acyl-carrier protein]. (3R)-3-Hydroxydodecanoyl-[acyl-carrier protein] + NADP+ <=> 3-Oxododecanoyl-[acp] + NADPH + H+ (R04964, EC 1.1.1.100). Catalysed by 3-oxoacyl-[acyl-carrier protein] reductase: fabG.
19) (3R)-3-Hydroxydodecanoyl-[acyl-carrier protein] <=> trans-Dodec-2-enoyl-[acp]. (3R)-3-Hydroxydodecanoyl-[acyl-carrier protein] <=> trans-Dodec-2-enoyl-[acp] + H2O (R04965, EC 4.2.1.59). Catalysed by 3-hydroxyacyl-[acyl-carrier protein] dehydratase / trans-2-decenoyl-[acyl-carrier protein] isomerase: UGYR_00055; 3-hydroxyacyl-[acyl-carrier-protein] dehydratase: UGYR_06650.
20) trans-Dodec-2-enoyl-[acp] <=> Dodecanoyl-[acyl-carrier protein]. Dodecanoyl-[acyl-carrier protein] + NAD+ <=> trans-Dodec-2-enoyl-[acp] + NADH + H+ (R04724, EC 1.3.1.9). Catalysed by enoyl-[acyl-carrier protein] reductase I: UGYR_02140. Alternatively: Dodecanoyl-[acyl-carrier protein] + NADP+ <=> trans-Dodec-2-enoyl-[acp] + NADPH + H+ (R04725, EC 1.3.1.10). Catalysed by enoyl-[acyl-carrier protein] reductase I: UGYR_02140.
21) Dodecanoyl-[acyl-carrier protein] + Malonyl-[acyl-carrier protein] => 3-Oxotetradecanoyl-[acp]. Dodecanoyl-[acyl-carrier protein] + Malonyl-[acyl-carrier protein] <=> 3-Oxotetradecanoyl-[acp] + CO2 + Acyl-carrier protein (R04726, EC 2.3.1.179, 2.3.1.41). Catalysed by 3-oxoacyl-[acyl-carrier-protein] synthase I: UGYR_05030; 3-oxoacyl-[acyl-carrier-protein] synthase II: UGYR_00285.
22) 3-Oxotetradecanoyl-[acp] <=> (3R)-3-Hydroxytetradecanoyl-[acyl-carrier protein]. (3R)-3-Hydroxytetradecanoyl-[acyl-carrier protein] + NADP+ <=> 3-Oxotetradecanoyl-[acp] + NADPH + H+ (R04566, EC 1.1.1.100). Catalysed by 3-oxoacyl-[acyl-carrier protein] reductase: fabG.
23) (3R)-3-Hydroxytetradecanoyl-[acyl-carrier protein] <=> trans-Tetradec-2-enoyl-[acp]. (3R)-3-Hydroxytetradecanoyl-[acyl-carrier protein] <=> trans-Tetradec-2-enoyl-[acp] + H2O (R04568, EC 4.2.1.59). Catalysed by 3-hydroxyacyl-[acyl-carrier protein] dehydratase / trans-2-decenoyl-[acyl-carrier protein] isomerase: UGYR_00055; 3-hydroxyacyl-[acyl-carrier-protein] dehydratase: UGYR_06650.
24) trans-Tetradec-2-enoyl-[acp] <=> Tetradecanoyl-[acp]. Tetradecanoyl-[acp] + NAD+ <=> trans-Tetradec-2-enoyl-[acp] + NADH + H+ (R04966, EC 1.3.1.9). Catalysed by enoyl-[acyl-carrier protein] reductase I: UGYR_02140. Alternatively: Tetradecanoyl-[acp] + NADP+ <=> trans-Tetradec-2-enoyl-[acp] + NADPH + H+ (R04967, EC 1.3.1.10). Catalysed by enoyl-[acyl-carrier protein] reductase I: UGYR_02140.
25) Tetradecanoyl-[acp] + Malonyl-[acyl-carrier protein] => 3-Oxohexadecanoyl-[acp]. Tetradecanoyl-[acp] + Malonyl-[acyl-carrier protein] <=> 3-Oxohexadecanoyl-[acp] + CO2 + Acyl-carrier protein (R04968, EC 2.3.1.179, 2.3.1.41). Catalysed by 3-oxoacyl-[acyl-carrier-protein] synthase I: UGYR_05030; 3-oxoacyl-[acyl-carrier-protein] synthase II: UGYR_00285.
26) 3-Oxohexadecanoyl-[acp] <=> (3R)-3-Hydroxypalmitoyl-[acyl-carrier protein]. (3R)-3-Hydroxypalmitoyl-[acyl-carrier protein] + NADP+ <=> 3-Oxohexadecanoyl-[acp] + NADPH + H+ (R04543, EC 1.1.1.100). Catalysed by 3-oxoacyl-[acyl-carrier protein] reductase: fabG.
27) (3R)-3-Hydroxypalmitoyl-[acyl-carrier protein] <=> trans-Hexadec-2-enoyl-[acp]. (3R)-3-Hydroxypalmitoyl-[acyl-carrier protein] <=> trans-Hexadec-2-enoyl-[acp] + H2O (R04544, EC 4.2.1.59). Catalysed by 3-hydroxyacyl-[acyl-carrier protein] dehydratase / trans-2-decenoyl-[acyl-carrier protein] isomerase: UGYR_00055; 3-hydroxyacyl-[acyl-carrier-protein] dehydratase: UGYR_06650.
28) trans-Hexadec-2-enoyl-[acp] <=> Hexadecanoyl-[acp]. Hexadecanoyl-[acp] + NAD+ <=> trans-Hexadec-2-enoyl-[acp] + NADH + H+ (R04969, EC 1.3.1.9). Catalysed by enoyl-[acyl-carrier protein] reductase I: UGYR_02140. Alternatively: Hexadecanoyl-[acp] + NADP+ <=> trans-Hexadec-2-enoyl-[acp] + NADPH + H+ (R04970, EC 1.3.1.10). Catalysed by enoyl-[acyl-carrier protein] reductase I: UGYR_02140.

## Reaction sequence 2 (genes listed for only part of it)
1) Acetyl-CoA <=> Malonyl-CoA. ATP + Acetyl-CoA + HCO3- <=> ADP + Orthophosphate + Malonyl-CoA (R00742, EC 6.4.1.2). Catalysed by acetyl-CoA carboxylase, biotin carboxylase subunit: UGYR_08310; acetyl-CoA carboxylase carboxyl transferase subunit alpha: UGYR_06625; acetyl-CoA carboxylase carboxyl transferase subunit beta: UGYR_04945; acetyl-CoA carboxylase biotin carboxyl carrier protein: UGYR_08305.
2) Malonyl-CoA => Malonyl-[acyl-carrier protein]. Malonyl-CoA + Acyl-carrier protein <=> CoA + Malonyl-[acyl-carrier protein] (R01626, EC 2.3.1.39). Catalysed by [acyl-carrier-protein] S-malonyltransferase: UGYR_00270.
3) From the substrate of step 1: Acetyl-CoA => Acetyl-[acyl-carrier protein]. Reaction R01624. No gene is listed for this step.
4) Acetyl-[acyl-carrier protein] + Malonyl-[acyl-carrier protein] => Acetoacetyl-[acp]. Reaction R04355 (UGYR_05030, UGYR_00285), as in step 1 of reaction sequence 1.
Alternative to steps 3-4: Acetyl-CoA + Malonyl-[acyl-carrier protein] => Acetoacetyl-[acp]. Acetyl-CoA + Malonyl-[acyl-carrier protein] <=> Acetoacetyl-[acp] + CoA + CO2 (R10707, EC 2.3.1.180). Catalysed by 3-oxoacyl-[acyl-carrier-protein] synthase III: UGYR_00265.

## Further reactions
Hexadecanoic acid => Palmitoyl-CoA. ATP + Hexadecanoic acid + CoA <=> AMP + Palmitoyl-CoA + Diphosphate (R01280, EC 6.2.1.3). Catalysed by long-chain-fatty-acid---CoA ligase: UGYR_01080, UGYR_13085.
Acyl-[acyl-carrier protein] + Malonyl-[acyl-carrier protein] => 3-Oxoacyl-[acyl-carrier protein]. Acyl-[acyl-carrier protein] + Malonyl-[acyl-carrier protein] <=> 3-Oxoacyl-[acyl-carrier protein] + CO2 + Acyl-carrier protein (R02768, EC 2.3.1.179, 2.3.1.41). Catalysed by 3-oxoacyl-[acyl-carrier-protein] synthase I: UGYR_05030; 3-oxoacyl-[acyl-carrier-protein] synthase II: UGYR_00285.
3-Oxoacyl-[acyl-carrier protein] <=> (3R)-3-Hydroxyacyl-[acyl-carrier protein]. (3R)-3-Hydroxyacyl-[acyl-carrier protein] + NADP+ <=> 3-Oxoacyl-[acyl-carrier protein] + NADPH + H+ (R02767, EC 1.1.1.100). Catalysed by 3-oxoacyl-[acyl-carrier protein] reductase: fabG.
(3R)-3-Hydroxyacyl-[acyl-carrier protein] <=> trans-2,3-Dehydroacyl-[acyl-carrier protein]. (3R)-3-Hydroxyacyl-[acyl-carrier protein] <=> trans-2,3-Dehydroacyl-[acyl-carrier protein] + H2O (R10208, EC 4.2.1.59). Catalysed by 3-hydroxyacyl-[acyl-carrier protein] dehydratase / trans-2-decenoyl-[acyl-carrier protein] isomerase: UGYR_00055; 3-hydroxyacyl-[acyl-carrier-protein] dehydratase: UGYR_06650.
trans-2,3-Dehydroacyl-[acyl-carrier protein] <=> Acyl-[acyl-carrier protein]. Acyl-[acyl-carrier protein] + NAD+ <=> trans-2,3-Dehydroacyl-[acyl-carrier protein] + NADH + H+ (R01403, EC 1.3.1.9). Catalysed by enoyl-[acyl-carrier protein] reductase I: UGYR_02140.
trans-2,3-Dehydroacyl-[acyl-carrier protein] <=> Acyl-[acyl-carrier protein]. Acyl-[acyl-carrier protein] + NADP+ <=> trans-2,3-Dehydroacyl-[acyl-carrier protein] + NADPH + H+ (R01404, EC 1.3.1.10). Catalysed by enoyl-[acyl-carrier protein] reductase I: UGYR_02140.
Hexadecanoyl-[acp] + Malonyl-[acyl-carrier protein] => 3-Oxostearoyl-[acp]. Hexadecanoyl-[acp] + Malonyl-[acyl-carrier protein] <=> 3-Oxostearoyl-[acp] + Acyl-carrier protein + CO2 (R07762, EC 2.3.1.179, 2.3.1.41). Catalysed by 3-oxoacyl-[acyl-carrier-protein] synthase I: UGYR_05030; 3-oxoacyl-[acyl-carrier-protein] synthase II: UGYR_00285.
3-Oxostearoyl-[acp] <=> (3R)-3-Hydroxyoctadecanoyl-[acyl-carrier protein]. 3-Oxostearoyl-[acp] + NADPH + H+ <=> (3R)-3-Hydroxyoctadecanoyl-[acyl-carrier protein] + NADP+ (R07763, EC 1.1.1.100). Catalysed by 3-oxoacyl-[acyl-carrier protein] reductase: fabG.
(3R)-3-Hydroxyoctadecanoyl-[acyl-carrier protein] <=> (2E)-Octadecenoyl-[acp]. (3R)-3-Hydroxyoctadecanoyl-[acyl-carrier protein] <=> (2E)-Octadecenoyl-[acp] + H2O (R07764, EC 2.3.1.-, 4.2.1.-). Catalysed by 3-hydroxyacyl-[acyl-carrier-protein] dehydratase: UGYR_06650.
(2E)-Octadecenoyl-[acp] <=> Octadecanoyl-[acyl-carrier protein]. (2E)-Octadecenoyl-[acp] + NADH + H+ <=> Octadecanoyl-[acyl-carrier protein] + NAD+ (R07765, EC 1.3.1.9). Catalysed by enoyl-[acyl-carrier protein] reductase I: UGYR_02140.
trans-Dec-2-enoyl-[acp] <=> cis-Dec-3-enoyl-[acp] (R07639, EC 5.3.3.14). Catalysed by 3-hydroxyacyl-[acyl-carrier protein] dehydratase / trans-2-decenoyl-[acyl-carrier protein] isomerase: UGYR_00055.
Long-chain fatty acid => Long-chain acyl-CoA. ATP + Long-chain fatty acid + CoA <=> AMP + Diphosphate + Long-chain acyl-CoA (R00390, EC 6.2.1.3). Catalysed by long-chain-fatty-acid---CoA ligase: UGYR_01080, UGYR_13085.

## Other genes on the map
UGYR_00280: acyl carrier protein [K02078]
UGYR_13800: hypothetical protein [K02078]

Name of this pathway: Fatty acid biosynthesis - Yersinia ruckeri Big Creek 74 (serotype O2)
KEGG pathway yrb00061
Class: Metabolism > Lipid metabolism

## Modules complete in this genome
beta-Oxidation, acyl-CoA synthesis (M00086)
Fatty acid biosynthesis, initiation (M00082)
Fatty acid biosynthesis, elongation (M00083)
